MIT1002_PriorityList_SEED_model (C-CoMP-STC/GEM-mit1002): Fatty acid biosynthesis
Organism: Alteromonas macleodii
31 reactions and 19 genes.
The model file names no subsystems; reactions are grouped by the subsystem or pathway that their identifiers have in BiGG, VMH, KEGG or MetaCyc, so a group may be only a fragment of its pathway.

reaction | equation | compartment | EC | gene rule | PMID
rxn05334_c0: (3R)-3-Hydroxybutanoyl-[acyl-carrier-protein] hydro-lyase | (R)-3-Hydroxyoctanoyl-[acyl-carrier protein] <=> H2O + (2E)-Octenoyl-[acp] | cytosol_0 | 2.3.1.85, 2.3.1.86, 4.2.1.58 | MIT1002_02041 or MIT1002_01014 | -
rxn05325_c0: Octanoyl acyl carrier protein malonyl CoA C acyltransferasedecarboxylating oxoacyl and enoyl reducing | NADH + H+ + (2E)-Octenoyl-[acp] => NAD + Octanoyl-ACP | cytosol_0 | 1.3.1.9, 2.3.1.86 | MIT1002_03489 | -
rxn05343_c0: Octanoyl acyl carrier protein malonyl acyl carrier protein C acyltransferase decarboxylating | Octanoyl-ACP + Malonyl-acyl-carrierprotein- => CO2 + 3-oxodecanoyl-acp + ACP | cytosol_0 | 2.3.1.179, 2.3.1.180, 2.3.1.41 | MIT1002_02538 or MIT1002_01735 | -
rxn05338_c0: (3R)-3-Hydroxydecanoyl-[acyl-carrier-protein]:NADP+ oxidoreductase | NADP + (R)-3-Hydroxydecanoyl-[acyl-carrier protein] <=> NADPH + H+ + 3-oxodecanoyl-acp | cytosol_0 | 1.1.1.100, 2.3.1.85, 2.3.1.86 | MIT1002_02505 or MIT1002_02275 or MIT1002_01733 or MIT1002_01601 | -
rxn05465_c0: Malonyl CoA acyl carrier protein S malonyltransferase | H+ + Malonyl-CoA + ACP <=> CoA + Malonyl-acyl-carrierprotein- | cytosol_0 | 2.3.1.39, 2.3.1.85, 2.3.1.86 | MIT1002_01734 or MIT1002_01732 or MIT1002_02064 | -
rxn05346_c0: butyryl acyl carrier protein malonyl acyl carrier protein C acyltransferase decarboxylating | Butyryl-ACP + Malonyl-acyl-carrierprotein- => CO2 + 3-Oxohexanoyl-[acp] + ACP | cytosol_0 | 2.3.1.179, 2.3.1.180, 2.3.1.41 | MIT1002_02538 or MIT1002_01735 | -
rxn05337_c0: (3R)-3-Hydroxyhexanoyl-[acyl-carrier-protein]:NADP+ oxidoreductase | NADP + D-3-Hydroxyhexanoyl-[acp] <=> NADPH + 3-Oxohexanoyl-[acp] | cytosol_0 | 1.1.1.100, 2.3.1.85, 2.3.1.86 | MIT1002_01601 or MIT1002_01733 or MIT1002_02505 or MIT1002_02275 | -
rxn05349_c0: acetyl-CoA:[acyl-carrier-protein] S-acetyltransferase | Acetyl-CoA + ACP <=> CoA + Acetyl-ACP | cytosol_0 | 2.3.1.179, 2.3.1.180, 2.3.1.38 | MIT1002_02064 or MIT1002_01734 | -
rxn05347_c0: Acyl acyl carrier protein malonyl acyl carrier protein C acyltransferase decarboxylating | Malonyl-acyl-carrierprotein- + Acetyl-ACP => CO2 + Acetoacetyl-ACP + ACP | cytosol_0 | 2.3.1.179, 2.3.1.180, 2.3.1.41 | MIT1002_01735 or MIT1002_02538 | -
rxn05339_c0: (3R)-3-Hydroxybutanoyl-[acyl-carrier protein]:NADP+ oxidoreductase | NADP + (R)-3-Hydroxybutanoyl-[acyl-carrier protein] <=> NADPH + Acetoacetyl-ACP | cytosol_0 | 1.1.1.100, 2.3.1.85, 2.3.1.86 | MIT1002_02505 or MIT1002_02275 or MIT1002_01733 or MIT1002_01601 | -
rxn05350_c0: hexanoyl acyl carrier protein malonyl acyl carrier protein C acyltransferase decarboxylating | H+ + Hexanoyl-ACP + Malonyl-acyl-carrierprotein- => CO2 + 3-oxooctanoyl-acp + ACP | cytosol_0 | 2.3.1.179, 2.3.1.180, 2.3.1.41 | MIT1002_01735 or MIT1002_02538 | -
rxn05341_c0: (3R)-3-Hydroxyoctanoyl-[acyl-carrier-protein]:NADP+ oxidoreductase | NADP + (R)-3-Hydroxyoctanoyl-[acyl-carrier protein] <=> NADPH + H+ + 3-oxooctanoyl-acp | cytosol_0 | 1.1.1.100, 2.3.1.85, 2.3.1.86 | MIT1002_01733 or MIT1002_01601 or MIT1002_02505 or MIT1002_02275 | -
rxn08766_c0: FabH | Acetyl-CoA + Malonyl-acyl-carrierprotein- => CoA + CO2 + Acetoacetyl-ACP | cytosol_0 | 2.3.1.180 | MIT1002_01731 | -
rxn05348_c0: Decanoyl acyl carrier protein malonyl acyl carrier protein C acyltransferase decarboxylating | Decanoyl-ACP + Malonyl-acyl-carrierprotein- => CO2 + 3-oxododecanoyl-acp + ACP | cytosol_0 | 2.3.1.179, 2.3.1.180, 2.3.1.41 | MIT1002_01735 or MIT1002_02538 | -
rxn05340_c0: (3R)-3-Hydroxydodecanoyl-[acyl-carrier-protein]:NADP+ oxidoreductase | NADP + D-3-Hydroxydodecanoyl-[acp] <=> NADPH + 3-oxododecanoyl-acp | cytosol_0 | 1.1.1.100, 2.3.1.85, 2.3.1.86 | MIT1002_02505 or MIT1002_02275 or MIT1002_01733 or MIT1002_01601 | -
rxn05345_c0: dodecanoyl acyl carrier protein malonyl acyl carrier protein C acyltransferase decarboxylating | Dodecanoyl-ACP + Malonyl-acyl-carrierprotein- => CO2 + 3-oxotetradecanoyl-acp + ACP | cytosol_0 | 2.3.1.179, 2.3.1.180, 2.3.1.41 | MIT1002_02538 or MIT1002_01735 | -
rxn05342_c0: 3R 3 Hydroxytetradecanoyl acyl carrier protein NADP plus oxidoreductase | NADP + HMA <=> NADPH + 3-oxotetradecanoyl-acp | cytosol_0 | 1.1.1.100, 2.3.1.85, 2.3.1.86 | MIT1002_02505 or MIT1002_02275 or MIT1002_01733 or MIT1002_01601 | -
rxn05344_c0: Tetradecanoyl acyl carrier protein malonyl acyl carrier protein C acyltransferase decarboxylating | Myristoyl-ACP + Malonyl-acyl-carrierprotein- => CO2 + 3-oxohexadecanoyl-acp + ACP | cytosol_0 | 2.3.1.179, 2.3.1.180, 2.3.1.41 | MIT1002_01735 or MIT1002_02538 | -
rxn05336_c0: (3R)-3-Hydroxypalmitoyl-[acyl-carrier-protein]:NADP+ oxidoreductase | NADP + R-3-hydroxypalmitoyl-acyl-carrierprotein- <=> NADPH + 3-oxohexadecanoyl-acp | cytosol_0 | 1.1.1.100, 2.3.1.85, 2.3.1.86 | MIT1002_02275 or MIT1002_02505 or MIT1002_01601 or MIT1002_01733 | -
rxn07577_c0: 3oxoacyl-acp reductase (c18:0) | NADPH + H+ + 3-Oxostearoyl-[acp] <=> NADP + 3-Hydroxystearoyl-[acp] | cytosol_0 | 1.1.1.100 | MIT1002_01601 or MIT1002_01733 or MIT1002_02275 or MIT1002_02505 | -
rxn05335_c0: (3R)-3-Hydroxypalmitoyl-[acyl-carrier-protein] hydro-lyase | HMA <=> H2O + (2E)-Tetradecenoyl-[acp] | cytosol_0 | 2.3.1.85, 2.3.1.86, 4.2.1.59 | MIT1002_02041 or MIT1002_01014 | -
rxn05323_c0: Tetradecanoyl acyl carrier protein malonyl CoA C acyltransferasedecarboxylating oxoacyl and enoyl reducing | NADH + 2 H+ + (2E)-Tetradecenoyl-[acp] => NAD + Myristoyl-ACP | cytosol_0 | 1.3.1.9, 2.3.1.86 | MIT1002_03489 | -
rxn05327_c0: Decanoyl acyl carrier protein malonyl CoA C acyltransferasedecarboxylating oxoacyl and enoyl reducing | NADH + 2 H+ + (2E)-Decenoyl-[acp] => NAD + Decanoyl-ACP | cytosol_0 | 1.3.1.9, 2.3.1.86 | MIT1002_03489 | -
rxn05322_c0: Butyryl acyl carrier protein malonyl CoA C acyltransferasedecarboxylating oxoacyl and enoyl reducing | NADH + 2 H+ + But-2-enoyl-[acyl-carrier protein] => NAD + Butyryl-ACP | cytosol_0 | 1.3.1.9, 2.3.1.86 | MIT1002_03489 | -
rxn05330_c0: (3R)-3-Hydroxybutanoyl-[acyl-carrier-protein] hydro-lyase | D-3-Hydroxyhexanoyl-[acp] <=> H2O + (2E)-Hexenoyl-[acp] | cytosol_0 | 2.3.1.85, 2.3.1.86, 4.2.1.58 | MIT1002_02041 or MIT1002_01014 | -
rxn05326_c0: Hexanoyl acyl carrier protein malonyl CoA C acyltransferasedecarboxylating oxoacyl and enoyl reducing | NADH + H+ + (2E)-Hexenoyl-[acp] => NAD + Hexanoyl-ACP | cytosol_0 | 1.3.1.9, 2.3.1.86 | MIT1002_03489 | -
rxn00947_c0: Palmitate:CoA ligase (AMP-forming) | ATP + CoA + Palmitate => PPi + AMP + H+ + Palmitoyl-CoA | cytosol_0 | 6.2.1.3 | MIT1002_00765 or MIT1002_02539 or MIT1002_02540 or MIT1002_02363 or MIT1002_02588 | -
rxn05331_c0: (3R)-3-Hydroxybutanoyl-[acyl-carrier-protein] hydro-lyase | D-3-Hydroxydodecanoyl-[acp] <=> H2O + (2E)-Dodecenoyl-[acp] | cytosol_0 | 2.3.1.85, 2.3.1.86, 4.2.1.58 | MIT1002_02041 or MIT1002_01014 | -
rxn05324_c0: Dodecanoyl acyl carrier protein malonyl CoA C acyltransferasedecarboxylating oxoacyl and enoyl reducing | NADH + 2 H+ + (2E)-Dodecenoyl-[acp] => NAD + Dodecanoyl-ACP | cytosol_0 | 1.3.1.9, 2.3.1.86 | MIT1002_03489 | -
rxn00533_c0: Acetyl-CoA:carbon-dioxide ligase (ADP-forming) | ATP + Acetyl-CoA + H2CO3 => ADP + Phosphate + H+ + Malonyl-CoA | cytosol_0 | 6.4.1.2 | MIT1002_03942 | -
rxn05328_c0: Hexadecanoyl acyl carrier protein malonyl CoA C acyltransferasedecarboxylating oxoacyl and enoyl reducing | NADH + H+ + (2E)-Hexadecenoyl-[acp] => NAD + hexadecanoyl-acp | cytosol_0 | 1.3.1.9, 2.3.1.86 | MIT1002_03489 | -

Genes: MIT1002_02041, MIT1002_01014, MIT1002_02538, MIT1002_01735, MIT1002_01601, MIT1002_01733, MIT1002_02275, MIT1002_02505, MIT1002_03489, MIT1002_01731, MIT1002_01734, MIT1002_01732, MIT1002_02064, MIT1002_00765, MIT1002_02539, MIT1002_02540, MIT1002_02363, MIT1002_02588, MIT1002_03942